484882.0 (lanl/friendlyNets): Pentose and glucuronate interconversions
Organism: Falsiroseomonas stagni
9 reactions and 12 genes.
The model file names no subsystems; reactions are grouped by the subsystem or pathway that their identifiers have in BiGG, VMH, KEGG or MetaCyc, so a group may be only a fragment of its pathway.

reaction | equation | compartment | EC | gene rule | PMID
ATP:D-xylulose 5-phosphotransferase | D-Lyxulose + ATP → D-Xylulose5-phosphate + ADP + H+ | cytosol | 2.7.1.17 | SFK78988.1 | -
UTP:alpha-D-glucose-1-phosphate uridylyltransferase | UTP + Glucose-1-phosphate → PPi + UDP-glucose | cytosol | 2.7.7.9 | SFK72248.1 | -
UDP-glucose:NAD+ 6-oxidoreductase | UDP-glucose + H2O + 2 NAD ⇌ UDPglucuronate + 2 NADH + 3 H+ | cytosol | 1.1.1.22 | SFK87758.1 | -
D-Xylonate hydro-lyase | D-Xylonate → 2-Dehydro-3-deoxy-D-xylonate + H2O | cytosol | 4.2.1.82 | SFK29264.1 | -
2,5-dioxopentanoate:NADP+ 5-oxidoreductase | 2,5-Dioxopentanoate + H2O + NADP → NADPH + 2-Oxoglutarate + 2 H+ | cytosol | 1.2.1.26, 1.2.1.3 | SFK78840.1 | -
D-altronate hydro-lyase (2-dehydro-3-deoxy-D-gluconate-forming) | D-Altronate → H2O + 2-keto-3-deoxygluconate | cytosol | 4.2.1.7 | SFK29344.1 or SFK21222.1 | -
D-Mannonate:NAD+ 5-oxidoreductase | D-Mannonate + NAD ⇌ D-Fructuronate + NADH + H+ | cytosol | 1.1.1.57 | SFL08999.1 | -
L-Arabitol:NADP+ 1-oxidoreductase | L-Lyxitol + NADP ⇌ NADPH + H+ + L-Arabinose | cytosol | 1.1.1.21 | SFK15523.1 | -
D-mannonate hydro-lyase | D-Mannonate → H2O + 2-keto-3-deoxygluconate | cytosol | 4.2.1.8 | SFK98312.1 or SFL09014.1 or SFK21625.1 | -